Benzoate degradation in Segatella maculosa OT 289
Subsystem of 999422.3 (emmamglass/ProbioticsAndWomensHealth), a genome-scale metabolic model of Segatella maculosa OT 289. It holds 4 reactions and 2 genes.
The model file names no subsystems; reactions are grouped by the subsystem or pathway that their identifiers have in BiGG, VMH, KEGG or MetaCyc, so a group may be only a fragment of its pathway.
The model names genes by KEGG entries, such as sdj:NCTC13534_00262. These are probably homologs, not this organism's own genes.

- 2-Hydroxy-2-hydropyrone-4,6-dicarboxylate + NADP <-> 2-Pyrone-4,6-dicarboxylate + NADPH + H+ in the cytosol. 4-Carboxy-2-Hydroxymuconate Semialdehyde Hemiacetal:Nadp+ 2-Oxidoreductase (EC 1.1.1.312, 1.2.1.45), encoded by ag:BAA97119.
- 2-Hydroxy-2-hydropyrone-4,6-dicarboxylate + NAD <-> NADH + H+ + 2-Pyrone-4,6-dicarboxylate in the cytosol. 2-Hydroxy-2-hydropyrone-4,6-dicarboxylate:NAD+ 6-oxidoreductase (EC 1.1.1.312, 1.2.1.45), encoded by ag:BAA97119.
- Catechol + O2 -> 2-Hydroxymuconic semialdehyde + H+ in the cytosol. Catechol:oxygen 2,3-oxidoreductase(decyclizing) (EC 1.13.11.2), encoded by sdj:NCTC13534_00262.
- 3-Sulfocatechol + H2O + O2 -> 2-Hydroxymuconate + 2 H+ + Sulfite in the cytosol. 2,3-dihydroxybenzenesulfonate 2,3-dioxygenase (EC 1.13.11.2), encoded by sdj:NCTC13534_00262.